leukotriene biosynthesis in Phenylobacterium zucineum
Subsystem of Phenylobacterium-zucineum (paromita98/RECONSTRUCTION-OF-GENOME-SCALE-METABOLIC-MODEL), a genome-scale metabolic model of Phenylobacterium zucineum. It holds 12 reactions and 1 gene.

1. glutathione gamma-glutamylaminopeptidase (rxn00350_c0), EC 3.4.19.13
   H2O + GSH → L-Glutamate + Cys-Gly  (cytosol)
   Genes: NC_011144_1_550067_548661

2. leukotriene-C4 hydrolase (rxn02727_c0), EC 2.3.2.2
   H2O + Leukotriene C4 ⇌ L-Glutamate + LTD4  (cytosol)
   Genes: NC_011144_1_550067_548661

3. (5-Glutamyl)-peptide:amino-acid 5-glutamyltransferase (rxn02791_c0), EC 2.3.2.2
   L-Glutamate + L-3-Cyanoalanine ⇌ H2O + gamma-Glutamyl-beta-cyanoalanine  (cytosol)
   Genes: NC_011144_1_550067_548661

4. gamma-glutamyltranspeptidase family protein (rxn02792_c0), EC 2.3.2.2
   H+ + L-Glutamate + L-3-Cyanoalanine → CO2 + H2O + gamma-Glutamyl-3-aminopropiononitrile  (cytosol)
   Genes: NC_011144_1_550067_548661

5. gamma-Glutamyl-beta-aminopropiononitrile amidohydrolase (rxn14123_c0), EC 2.3.2.2
   L-Glutamate + 3-Aminopropiononitrile ⇌ H2O + gamma-Glutamyl-3-aminopropiononitrile  (cytosol)
   Genes: NC_011144_1_550067_548661

6. (5-Glutamyl)-peptide:amino-acid 5-glutamyltransferase (rxn11577_c0), EC 2.3.2.2
   Leukotriene C4 + Amino acid ⇌ LTD4 + 5-L-Glutamyl amino acid  (cytosol)
   Genes: NC_011144_1_550067_548661

7. (5-L-glutamyl)-peptide:amino-acid 5-glutamyltransferase (rxn06608_c0), EC 2.3.2.2
   H+ + (5-L-Glutamyl)-peptide + Amino acid ⇌ Peptide + 5-L-Glutamyl amino acid  (cytosol)
   Genes: NC_011144_1_550067_548661

8. (5-L-glutamyl)-peptide:taurine 5-glutamyltransferase (rxn06025_c0), EC 2.3.2.2
   H+ + Taurine + (5-L-Glutamyl)-peptide ⇌ 5-Glutamyl-taurine + Peptide  (cytosol)
   Genes: NC_011144_1_550067_548661

9. (5-L-glutamyl)-peptide:Se-Methylselenocysteine 5-glutamyltransferase (rxn06817_c0), EC 2.3.2.2
   H+ + (5-L-Glutamyl)-peptide + Se-Methylselenocysteine ⇌ Peptide + 5-L-Glutamyl-Se-methylselenocysteine  (cytosol)
   Genes: NC_011144_1_550067_548661

10. glutathione:L-amino-acid 5-glutamyltransferase (rxn05952_c0), EC 2.3.2.2
   GSH + L-Amino acid ⇌ Cys-Gly + (5-L-Glutamyl)-L-amino acid  (cytosol)
   Genes: NC_011144_1_550067_548661

11. gamma-glutamyltranspeptidase family protein (rxn06528_c0), EC 2.3.2.2
   H2O + R-S-Glutathione → L-Glutamate + R-S-Alanylglycine  (cytosol)
   Genes: NC_011144_1_550067_548661

12. (5-Glutamyl)-peptide:amino-acid 5-glutamyltransferase (rxn11997_c0), EC 2.3.2.2
   H+ + H2O + R-S-Glutathione → L-Glutamate + R-S-Cysteinylglycine  (cytosol)
   Genes: NC_011144_1_550067_548661